# Cardiolipin Biosynthesis CL(8:0/8:0/17:0/25:0) (SMP0288495)

Organism: Homo sapiens
Category: Metabolite Pathway / Metabolic

## Summary
Cardiolipin (CL) is an important component of the inner mitochondrial membrane where it constitutes about 20% of the total lipid composition. It is essential for the optimal function of numerous enzymes that are involved in mitochondrial energy metabolism (Wikipedia). Cardiolipin biosynthesis occurs mainly in the mitochondria, but there also exists an alternative synthesis route for CDP-diacylglycerol that takes place in the endoplasmic reticulum. This second route may supplement this pathway. All membrane-localized enzymes are coloured dark green in the image. First, dihydroxyacetone phosphate (or glycerone phosphate) from glycolysis is used by the cytosolic enzyme glycerol-3-phosphate dehydrogenase [NAD(+)] to synthesize sn-glycerol 3-phosphate. Second, the mitochondrial outer membrane enzyme glycerol-3-phosphate acyltransferase esterifies an acyl-group to the sn-1 position of sn-glycerol 3-phosphate to form 1-acyl-sn-glycerol 3-phosphate (lysophosphatidic acid or LPA). Third, the enzyme 1-acyl-sn-glycerol-3-phosphate acyltransferase converts LPA into phosphatidic acid (PA or 1,2-diacyl-sn-glycerol 3-phosphate) by esterifying an acyl-group to the sn-2 position of the glycerol backbone. PA is then transferred to the inner mitochondrial membrane to continue cardiolipin synthesis. Fourth, magnesium-dependent phosphatidate cytidylyltransferase catalyzes the conversion of PA into CDP-diacylglycerol. Fifth, CDP-diacylglycerol--glycerol-3-phosphate 3-phosphatidyltransferase synthesizes phosphatidylglycerophosphate (PGP). Sixth, phosphatidylglycerophosphatase and protein-tyrosine phosphatase dephosphorylates PGP to form phosphatidylglycerol (PG). Last, cardiolipin synthase catalyzes the synthesis of cardiolipin by transferring a phosphatidyl group from a second CDP-diacylglycerol to PG. It requires a divalent metal cation cofactor.

## References
PMID 16678169, PMID 21173190, PMID 22409430, PMID 16460752, PMID 24549054, PMID 7772607, PMID 14702039, PMID 17974005